eciCHO3595_unblocked (LewisLabUCSD/iCHO3K): Glyoxylate and dicarboxylate metabolism
Organism: an organism or community that the file does not name
10 reactions and 19 genes.
The model file names no subsystems; reactions are grouped by the subsystem or pathway that their identifiers have in BiGG, VMH, KEGG or MetaCyc, so a group may be only a fragment of its pathway.

- h2o + NAD+ + glyoxylate → 2 H+ + NADH + oxalate in the cytosol. glyoxylate oxidase, encoded by G_100689064 or G_100770347 or G_100751959 or G_100751672.
- glyoxylate + H+ + NADPH → NADP+ + glycolate c2h3o3 in the mitochondrion. Glycolate dehydrogenase (NADP), mitochondrial (EC 1.1.1.79), no gene assigned.
- o2 + glycolate c2h3o3 → glyoxylate + hydrogen peroxide in the peroxisome. Glycolate oxidase, peroxisome (EC 1.1.3.15), encoded by G_100771827 or G_100773170.
- glyoxylate + h2o + o2 → hydrogen peroxide + H+ + oxalate in the peroxisome. glyoxylate oxidase, peroxisomal (EC 1.2.3.5), encoded by G_100771827 or G_100773170.
- H+ + hydroxypyruvate → co2 + glycolaldehyde in the cytosol. hydroxypyruvate decarboxylase (EC 4.1.1.40), no gene assigned.
- d-xylulose 1-phosphate ⇌ dihydroxyacetone phosphate + glycolaldehyde in the cytosol. D-Fructose 1-phosphate D-glyceraldehyde-3-phosphate-lyase (EC 4.1.2.19), encoded by G_100771717 or G_100760749 or G_100755179 or G_100753853.
- H+ + hydroxypyruvate → co2 + glycolaldehyde in the mitochondrion. hydroxypyruvate decarboxylase, mitochondria (EC 4.1.1.40), no gene assigned.
- h2o + NAD+ + glycolaldehyde → 2 H+ + NADH + glycolate c2h3o3 in the mitochondrion. Glycolaldehyde dehydrogenase, mitochondrial (EC 1.2.1.21), encoded by G_100756509 or G_100765516 or G_100772225 or G_100764994 or G_100764462 or G_100754996.
- H+ + NADH + hydroxypyruvate → NAD+ + (s)-glycerate in the cytosol. hydroxypyruvate reductase (NADH), encoded by G_100752744 or G_100770347 or G_100689064 or G_100770821.
- atp c10h12n5o13p3 + d-xylulose → H+ + adp c10h12n5o10p2 + d-xylulose 1-phosphate in the cytosol. ketohexokinase (D-xylulose), encoded by G_100763359.